Pathway: Metabolic pathways - Maricaulis maris (part 1 of 3)
KEGG pathway mmr01100
Organism: Maricaulis maris (Prokaryotes > Bacteria > Alphaproteobacteria > Maricaulis)
Projected from a reference pathway through KEGG orthologs, so not all of it need apply to this organism.
Only part of this genome's gene assignments is listed here.
Class: Pathway map

beta-Oxidation (module M00087, complete in this genome)
1. Palmitoyl-CoA <=> trans-Hexadec-2-enoyl-CoA. Reaction R01279.
2. trans-Hexadec-2-enoyl-CoA <=> (S)-3-Hydroxyhexadecanoyl-CoA. (S)-3-Hydroxyhexadecanoyl-CoA <=> trans-Hexadec-2-enoyl-CoA + H2O (R04738, EC 4.2.1.17). Catalysed by enoyl-CoA hydratase: Mmar10_3078; 3-hydroxyacyl-CoA dehydrogenase / enoyl-CoA hydratase / 3-hydroxybutyryl-CoA epimerase: Mmar10_0543.
3. (S)-3-Hydroxyhexadecanoyl-CoA <=> 3-Oxopalmitoyl-CoA. (S)-3-Hydroxyhexadecanoyl-CoA + NAD+ <=> 3-Oxopalmitoyl-CoA + NADH + H+ (R04737, EC 1.1.1.35). Catalysed by 3-hydroxyacyl-CoA dehydrogenase / enoyl-CoA hydratase / 3-hydroxybutyryl-CoA epimerase: Mmar10_0543.
4. 3-Oxopalmitoyl-CoA <=> Tetradecanoyl-CoA + Acetyl-CoA. Reaction R03991.
5. Tetradecanoyl-CoA <=> trans-Tetradec-2-enoyl-CoA. Reaction R03990.
6. trans-Tetradec-2-enoyl-CoA <=> (S)-3-Hydroxytetradecanoyl-CoA. (S)-3-Hydroxytetradecanoyl-CoA <=> trans-Tetradec-2-enoyl-CoA + H2O (R04740, EC 4.2.1.17). Catalysed by enoyl-CoA hydratase: Mmar10_3078; 3-hydroxyacyl-CoA dehydrogenase / enoyl-CoA hydratase / 3-hydroxybutyryl-CoA epimerase: Mmar10_0543.
7. (S)-3-Hydroxytetradecanoyl-CoA <=> 3-Oxotetradecanoyl-CoA. (S)-3-Hydroxytetradecanoyl-CoA + NAD+ <=> 3-Oxotetradecanoyl-CoA + NADH (R04739, EC 1.1.1.35). Catalysed by 3-hydroxyacyl-CoA dehydrogenase / enoyl-CoA hydratase / 3-hydroxybutyryl-CoA epimerase: Mmar10_0543.
8. 3-Oxotetradecanoyl-CoA <=> Lauroyl-CoA + Acetyl-CoA. Reaction R03858.
9. Lauroyl-CoA <=> 2-trans-Dodecenoyl-CoA. Reaction R03857.
10. 2-trans-Dodecenoyl-CoA <=> (S)-3-Hydroxydodecanoyl-CoA. (S)-3-Hydroxydodecanoyl-CoA <=> 2-trans-Dodecenoyl-CoA + H2O (R04170, EC 4.2.1.17). Catalysed by enoyl-CoA hydratase: Mmar10_3078; 3-hydroxyacyl-CoA dehydrogenase / enoyl-CoA hydratase / 3-hydroxybutyryl-CoA epimerase: Mmar10_0543.
11. (S)-3-Hydroxydodecanoyl-CoA <=> 3-Oxododecanoyl-CoA. (S)-3-Hydroxydodecanoyl-CoA + NAD+ <=> 3-Oxododecanoyl-CoA + NADH + H+ (R04741, EC 1.1.1.35). Catalysed by 3-hydroxyacyl-CoA dehydrogenase / enoyl-CoA hydratase / 3-hydroxybutyryl-CoA epimerase: Mmar10_0543.
12. 3-Oxododecanoyl-CoA <=> Decanoyl-CoA + Acetyl-CoA. Reaction R04742.
13. Decanoyl-CoA <=> trans-Dec-2-enoyl-CoA. Reaction R04754.
14. trans-Dec-2-enoyl-CoA <=> (S)-Hydroxydecanoyl-CoA. (S)-Hydroxydecanoyl-CoA <=> trans-Dec-2-enoyl-CoA + H2O (R04744, EC 4.2.1.17). Catalysed by enoyl-CoA hydratase: Mmar10_3078; 3-hydroxyacyl-CoA dehydrogenase / enoyl-CoA hydratase / 3-hydroxybutyryl-CoA epimerase: Mmar10_0543.
15. (S)-Hydroxydecanoyl-CoA <=> 3-Oxodecanoyl-CoA. Reaction R04743.
16. 3-Oxodecanoyl-CoA <=> Octanoyl-CoA + Acetyl-CoA. Reaction R03778.
17. Octanoyl-CoA <=> trans-Oct-2-enoyl-CoA. Reaction R03777.
18. trans-Oct-2-enoyl-CoA <=> (S)-3-Hydroxyoctanoyl-CoA. (S)-3-Hydroxyoctanoyl-CoA <=> trans-Oct-2-enoyl-CoA + H2O (R04746, EC 4.2.1.17). Catalysed by enoyl-CoA hydratase: Mmar10_3078; 3-hydroxyacyl-CoA dehydrogenase / enoyl-CoA hydratase / 3-hydroxybutyryl-CoA epimerase: Mmar10_0543.
19. (S)-3-Hydroxyoctanoyl-CoA <=> 3-Oxooctanoyl-CoA. (S)-3-Hydroxyoctanoyl-CoA + NAD+ <=> 3-Oxooctanoyl-CoA + NADH + H+ (R04745, EC 1.1.1.35). Catalysed by 3-hydroxyacyl-CoA dehydrogenase / enoyl-CoA hydratase / 3-hydroxybutyryl-CoA epimerase: Mmar10_0543.
20. 3-Oxooctanoyl-CoA <=> Hexanoyl-CoA + Acetyl-CoA. Reaction R04747.
21. Hexanoyl-CoA <=> trans-Hex-2-enoyl-CoA. Reaction R04751.
22. trans-Hex-2-enoyl-CoA <=> (S)-Hydroxyhexanoyl-CoA. (S)-Hydroxyhexanoyl-CoA <=> trans-Hex-2-enoyl-CoA + H2O (R04749, EC 4.2.1.17). Catalysed by enoyl-CoA hydratase: Mmar10_3078; 3-hydroxyacyl-CoA dehydrogenase / enoyl-CoA hydratase / 3-hydroxybutyryl-CoA epimerase: Mmar10_0543.
23. (S)-Hydroxyhexanoyl-CoA <=> 3-Oxohexanoyl-CoA. (S)-Hydroxyhexanoyl-CoA + NAD+ <=> 3-Oxohexanoyl-CoA + NADH + H+ (R04748, EC 1.1.1.35). Catalysed by 3-hydroxyacyl-CoA dehydrogenase / enoyl-CoA hydratase / 3-hydroxybutyryl-CoA epimerase: Mmar10_0543.
24. 3-Oxohexanoyl-CoA <=> Butanoyl-CoA + Acetyl-CoA. Acetyl-CoA + Butanoyl-CoA <=> CoA + 3-Oxohexanoyl-CoA (R01177, EC 2.3.1.9). Catalysed by acetyl-CoA C-acetyltransferase: Mmar10_0542, Mmar10_0697, Mmar10_2663, Mmar10_2665.
25. Butanoyl-CoA <=> Crotonoyl-CoA. Reaction R01175.
26. Crotonoyl-CoA <=> (S)-3-Hydroxybutanoyl-CoA. (S)-3-Hydroxybutanoyl-CoA <=> Crotonoyl-CoA + H2O (R03026, EC 4.2.1.17). Catalysed by enoyl-CoA hydratase: Mmar10_3078; 3-hydroxyacyl-CoA dehydrogenase / enoyl-CoA hydratase / 3-hydroxybutyryl-CoA epimerase: Mmar10_0543.
27. (S)-3-Hydroxybutanoyl-CoA <=> Acetoacetyl-CoA. (S)-3-Hydroxybutanoyl-CoA + NAD+ <=> Acetoacetyl-CoA + NADH + H+ (R01975, EC 1.1.1.35). Catalysed by 3-hydroxyacyl-CoA dehydrogenase / enoyl-CoA hydratase / 3-hydroxybutyryl-CoA epimerase: Mmar10_0543.
28. Acetoacetyl-CoA <=> Acetyl-CoA. 2 Acetyl-CoA <=> CoA + Acetoacetyl-CoA (R00238, EC 2.3.1.9). Catalysed by acetyl-CoA C-acetyltransferase: Mmar10_0542, Mmar10_0697, Mmar10_2663, Mmar10_2665.

PreQ1 biosynthesis, GTP => 7-Aminomethyl-7-deazaguanine (module M00988, complete in this genome)
1. GTP <=> Formamidopyrimidine nucleoside triphosphate. GTP + H2O <=> Formamidopyrimidine nucleoside triphosphate (R00428, EC 3.5.4.16). Catalysed by GTP cyclohydrolase IA: Mmar10_2399.
2. Formamidopyrimidine nucleoside triphosphate <=> 2,5-Diaminopyrimidine nucleoside triphosphate. Formamidopyrimidine nucleoside triphosphate + H2O <=> 2,5-Diaminopyrimidine nucleoside triphosphate + Formate (R05046, EC 3.5.4.16). Catalysed by GTP cyclohydrolase IA: Mmar10_2399.
3. 2,5-Diaminopyrimidine nucleoside triphosphate <=> 2,5-Diamino-6-(5'-triphosphoryl-3',4'-trihydroxy-2'-oxopentyl)-amino-4-oxopyrimidine (R05048, EC 3.5.4.16). Catalysed by GTP cyclohydrolase IA: Mmar10_2399.
4. 2,5-Diamino-6-(5'-triphosphoryl-3',4'-trihydroxy-2'-oxopentyl)-amino-4-oxopyrimidine <=> 7,8-Dihydroneopterin 3'-triphosphate. 7,8-Dihydroneopterin 3'-triphosphate + H2O <=> 2,5-Diamino-6-(5'-triphosphoryl-3',4'-trihydroxy-2'-oxopentyl)-amino-4-oxopyrimidine (R04639, EC 3.5.4.16). Catalysed by GTP cyclohydrolase IA: Mmar10_2399.
5. 7,8-Dihydroneopterin 3'-triphosphate <=> 6-Carboxy-5,6,7,8-tetrahydropterin. 7,8-Dihydroneopterin 3'-triphosphate + H2O <=> 6-Carboxy-5,6,7,8-tetrahydropterin + Acetaldehyde + Triphosphate (R09959, EC 4.1.2.50). Catalysed by 6-pyruvoyltetrahydropterin/6-carboxytetrahydropterin synthase: Mmar10_1499.
6. 6-Carboxy-5,6,7,8-tetrahydropterin <=> 7-Carboxy-7-carbaguanine. 6-Carboxy-5,6,7,8-tetrahydropterin <=> 7-Carboxy-7-carbaguanine + Ammonia (R10002, EC 4.3.99.3). Catalysed by 7-carboxy-7-deazaguanine synthase: Mmar10_0718.
7. 7-Carboxy-7-carbaguanine <=> 7-Cyano-7-carbaguanine. 2 ATP + Ammonia + 7-Carboxy-7-carbaguanine <=> 2 AMP + 2 Diphosphate + 7-Cyano-7-carbaguanine (R09978, EC 6.3.4.20). Catalysed by 7-cyano-7-deazaguanine synthase: Mmar10_0717.
8. 7-Cyano-7-carbaguanine <=> 7-Aminomethyl-7-carbaguanine. 7-Aminomethyl-7-carbaguanine + 2 NADP+ <=> 7-Cyano-7-carbaguanine + 2 NADPH + 2 H+ (R07605, EC 1.7.1.13). Catalysed by 7-cyano-7-deazaguanine reductase: Mmar10_1060.

Gluconeogenesis, oxaloacetate => fructose-6P (module M00003, complete in this genome)
1. Oxaloacetate <=> Phosphoenolpyruvate. Reaction R00431 or R00726 or R00341.
2. Phosphoenolpyruvate <=> 2-Phospho-D-glycerate. 2-Phospho-D-glycerate <=> Phosphoenolpyruvate + H2O (R00658, EC 4.2.1.11). Catalysed by enolase 1/2/3: Mmar10_1413.
3. 2-Phospho-D-glycerate <=> 3-Phospho-D-glycerate (R01518, EC 5.4.2.11). Catalysed by 2,3-bisphosphoglycerate-dependent phosphoglycerate mutase: Mmar10_2498.
4. 3-Phospho-D-glycerate <=> 3-Phospho-D-glyceroyl phosphate. ATP + 3-Phospho-D-glycerate <=> ADP + 3-Phospho-D-glyceroyl phosphate (R01512, EC 2.7.2.3). Catalysed by phosphoglycerate kinase: Mmar10_2596.
5. 3-Phospho-D-glyceroyl phosphate <=> D-Glyceraldehyde 3-phosphate. D-Glyceraldehyde 3-phosphate + Orthophosphate + NAD+ <=> 3-Phospho-D-glyceroyl phosphate + NADH + H+ (R01061, EC 1.2.1.12). Catalysed by glyceraldehyde 3-phosphate dehydrogenase (phosphorylating): Mmar10_2597.
6. D-Glyceraldehyde 3-phosphate <=> Glycerone phosphate (R01015, EC 5.3.1.1). Catalysed by triosephosphate isomerase (TIM): Mmar10_1405.
7. Glycerone phosphate + D-Glyceraldehyde 3-phosphate <=> D-Fructose 1,6-bisphosphate. D-Fructose 1,6-bisphosphate <=> Glycerone phosphate + D-Glyceraldehyde 3-phosphate (R01068, EC 4.1.2.13). Catalysed by fructose-bisphosphate aldolase, class I: Mmar10_2595.
8. D-Fructose 1,6-bisphosphate <=> D-Fructose 6-phosphate. Reaction R00762.

Glyoxylate cycle (module M00012, complete in this genome)
1. Acetyl-CoA + Oxaloacetate <=> Citrate. Citrate + CoA <=> Acetyl-CoA + H2O + Oxaloacetate (R00351, EC 2.3.3.1). Catalysed by citrate synthase: Mmar10_1395.
2. Citrate <=> cis-Aconitate. Citrate <=> cis-Aconitate + H2O (R01325, EC 4.2.1.3). Catalysed by aconitate hydratase A / 2-methylisocitrate dehydratase: Mmar10_2861.
3. cis-Aconitate <=> Isocitrate. Isocitrate <=> cis-Aconitate + H2O (R01900, EC 4.2.1.3). Catalysed by aconitate hydratase A / 2-methylisocitrate dehydratase: Mmar10_2861.
4. Isocitrate <=> Glyoxylate. Isocitrate <=> Succinate + Glyoxylate (R00479, EC 4.1.3.1). Catalysed by isocitrate/methylisocitrate lyase: Mmar10_1625.
5. Acetyl-CoA + Glyoxylate <=> (S)-Malate. (S)-Malate + CoA <=> Acetyl-CoA + H2O + Glyoxylate (R00472, EC 2.3.3.9). Catalysed by malate synthase: Mmar10_1624.
6. (S)-Malate <=> Oxaloacetate. Reaction R00342.

Molybdenum cofactor biosynthesis, GTP => molybdenum cofactor (module M00880, complete in this genome)
1. GTP <=> (8S)-3',8-Cyclo-7,8-dihydroguanosine 5'-triphosphate. GTP + S-Adenosyl-L-methionine + Reduced acceptor <=> (8S)-3',8-Cyclo-7,8-dihydroguanosine 5'-triphosphate + 5'-Deoxyadenosine + L-Methionine + Acceptor (R09394, EC 4.1.99.22). Catalysed by GTP 3',8-cyclase: Mmar10_2711.
2. (8S)-3',8-Cyclo-7,8-dihydroguanosine 5'-triphosphate <=> Precursor Z. (8S)-3',8-Cyclo-7,8-dihydroguanosine 5'-triphosphate + H2O <=> Precursor Z + Diphosphate (R11372, EC 4.6.1.17). Catalysed by cyclic pyranopterin monophosphate synthase: Mmar10_2715.
3. Precursor Z <=> Molybdopterin. Precursor Z + 2 Thiocarboxy-[sulfur-carrier protein] <=> Molybdopterin + 2 Sulfur-carrier protein (R09395, EC 2.8.1.12). Catalysed by molybdopterin synthase catalytic subunit: Mmar10_2713.
4. Molybdopterin <=> Adenylated molybdopterin. ATP + Molybdopterin <=> Diphosphate + Adenylated molybdopterin (R09726, EC 2.7.7.75). Catalysed by molybdopterin adenylyltransferase: Mmar10_2714.
5. Adenylated molybdopterin <=> Molybdoenzyme molybdenum cofactor. Adenylated molybdopterin + Molybdate <=> Molybdoenzyme molybdenum cofactor + AMP + H2O (R09735, EC 2.10.1.1). Catalysed by molybdopterin molybdotransferase: Mmar10_2716.

Tryptophan biosynthesis, chorismate => tryptophan (module M00023, complete in this genome)
1. Chorismate <=> Anthranilate. Chorismate + Ammonia <=> Anthranilate + Pyruvate + H2O (R00985, EC 4.1.3.27). Catalysed by anthranilate synthase component I: Mmar10_1403; anthranilate synthase component II: Mmar10_1401. Alternatively: Chorismate + L-Glutamine <=> Anthranilate + Pyruvate + L-Glutamate (R00986, EC 4.1.3.27). Catalysed by anthranilate synthase component I: Mmar10_1403; anthranilate synthase component II: Mmar10_1401.
2. Anthranilate <=> N-(5-Phospho-D-ribosyl)anthranilate. Reaction R01073.
3. N-(5-Phospho-D-ribosyl)anthranilate <=> 1-(2-Carboxyphenylamino)-1-deoxy-D-ribulose 5-phosphate. Reaction R03509.
4. 1-(2-Carboxyphenylamino)-1-deoxy-D-ribulose 5-phosphate <=> Indoleglycerol phosphate. 1-(2-Carboxyphenylamino)-1-deoxy-D-ribulose 5-phosphate <=> Indoleglycerol phosphate + CO2 + H2O (R03508, EC 4.1.1.48). Catalysed by indole-3-glycerol phosphate synthase: Mmar10_1399.
5. Indoleglycerol phosphate <=> L-Tryptophan. L-Serine + Indoleglycerol phosphate <=> L-Tryptophan + D-Glyceraldehyde 3-phosphate + H2O (R02722, EC 4.2.1.20). Catalysed by tryptophan synthase alpha chain: Mmar10_0090.

Leucine degradation, leucine => acetoacetate + acetyl-CoA (module M00036, complete in this genome)
1. L-Leucine <=> 4-Methyl-2-oxopentanoate. L-Leucine + 2-Oxoglutarate <=> 4-Methyl-2-oxopentanoate + L-Glutamate (R01090, EC 2.6.1.42). Catalysed by branched-chain amino acid aminotransferase: Mmar10_0412.
2. 4-Methyl-2-oxopentanoate + Enzyme N6-(lipoyl)lysine => [Dihydrolipoyllysine-residue (2-methylpropanoyl)transferase] S-(3-methylbutanoyl)dihydrolipoyllysine. Reaction R07601 then R07602.
3. [Dihydrolipoyllysine-residue (2-methylpropanoyl)transferase] S-(3-methylbutanoyl)dihydrolipoyllysine <=> 3-Methylbutanoyl-CoA + Enzyme N6-(dihydrolipoyl)lysine. 3-Methylbutanoyl-CoA + Enzyme N6-(dihydrolipoyl)lysine <=> CoA + [Dihydrolipoyllysine-residue (2-methylpropanoyl)transferase] S-(3-methylbutanoyl)dihydrolipoyllysine (R04097, EC 2.3.1.168). Catalysed by 2-oxoisovalerate dehydrogenase E2 component (dihydrolipoyl transacylase): Mmar10_0706.
4. Enzyme N6-(dihydrolipoyl)lysine <=> Enzyme N6-(lipoyl)lysine. Enzyme N6-(dihydrolipoyl)lysine + NAD+ <=> Enzyme N6-(lipoyl)lysine + NADH + H+ (R07618, EC 1.8.1.4). Catalysed by dihydrolipoyl dehydrogenase: Mmar10_0709, Mmar10_1425, Mmar10_2813.
5. From the product of step 3: 3-Methylbutanoyl-CoA <=> 3-Methylcrotonyl-CoA. Reaction R04095.
6. 3-Methylcrotonyl-CoA <=> 3-Methylglutaconyl-CoA. Reaction R04138.
7. 3-Methylglutaconyl-CoA <=> (S)-3-Hydroxy-3-methylglutaryl-CoA. (S)-3-Hydroxy-3-methylglutaryl-CoA <=> 3-Methylglutaconyl-CoA + H2O (R02085, EC 4.2.1.18). Catalysed by methylglutaconyl-CoA hydratase: Mmar10_1729.
8. (S)-3-Hydroxy-3-methylglutaryl-CoA <=> Acetoacetate. Reaction R01360.

Arginine biosynthesis, glutamate => acetylcitrulline => arginine (module M00845, complete in this genome)
1. L-Glutamate <=> N-Acetyl-L-glutamate. Reaction R00259.
2. N-Acetyl-L-glutamate <=> N-Acetyl-L-glutamate 5-phosphate. Reaction R02649.
3. N-Acetyl-L-glutamate 5-phosphate <=> N-Acetyl-L-glutamate 5-semialdehyde. Reaction R03443.
4. N-Acetyl-L-glutamate 5-semialdehyde <=> N-Acetylornithine. Reaction R02283.
5. N-Acetylornithine + Carbamoyl phosphate <=> N-Acetyl-L-citrulline. Carbamoyl phosphate + N-Acetylornithine <=> Orthophosphate + N-Acetyl-L-citrulline (R07245, EC 2.1.3.9). Catalysed by N-acetylornithine carbamoyltransferase: Mmar10_0364.
6. N-Acetyl-L-citrulline <=> L-Citrulline. N-Acetyl-L-citrulline + H2O <=> Acetate + L-Citrulline (R09107, EC 3.5.1.16). Catalysed by acetylornithine deacetylase: Mmar10_2601.
7. L-Citrulline + L-Aspartate <=> N-(L-Arginino)succinate. ATP + L-Citrulline + L-Aspartate <=> AMP + Diphosphate + N-(L-Arginino)succinate (R01954, EC 6.3.4.5). Catalysed by argininosuccinate synthase: Mmar10_2916.
8. N-(L-Arginino)succinate <=> L-Arginine + Fumarate. N-(L-Arginino)succinate <=> Fumarate + L-Arginine (R01086, EC 4.3.2.1). Catalysed by argininosuccinate lyase: Mmar10_2371.

Pyrimidine deoxyribonucleotide biosynthesis, UDP => dTTP (module M00938, complete in this genome)
1. UDP <=> dUDP. Reaction R02018.
2. dUDP <=> dUTP. ATP + dUDP <=> ADP + dUTP (R02331, EC 2.7.4.6). Catalysed by nucleoside-diphosphate kinase: Mmar10_1234.
3. dUTP <=> dUMP. Reaction R02100.
4. dUMP <=> dTMP. Reaction R02101 or R06613.
5. dTMP <=> dTDP. ATP + dTMP <=> ADP + dTDP (R02094, EC 2.7.4.9). Catalysed by dTMP kinase: Mmar10_1454.
6. dTDP <=> dTTP. ATP + dTDP <=> ADP + dTTP (R02093, EC 2.7.4.6). Catalysed by nucleoside-diphosphate kinase: Mmar10_1234.

UDP-MurNAc biosynthesis, Fru-6P => UDP-MurNAc (module M00995, complete in this genome)
1. D-Fructose 6-phosphate <=> D-Glucosamine 6-phosphate. Reaction R00768.
2. D-Glucosamine 6-phosphate <=> alpha-D-Glucosamine 1-phosphate. alpha-D-Glucosamine 1-phosphate <=> D-Glucosamine 6-phosphate (R02060, EC 5.4.2.10). Catalysed by phosphoglucosamine mutase: Mmar10_2490.
3. alpha-D-Glucosamine 1-phosphate <=> N-Acetyl-alpha-D-glucosamine 1-phosphate. Reaction R05332.
4. N-Acetyl-alpha-D-glucosamine 1-phosphate <=> UDP-N-acetyl-alpha-D-glucosamine. Reaction R00416.
5. UDP-N-acetyl-alpha-D-glucosamine <=> UDP-N-acetyl-3-(1-carboxyvinyl)-D-glucosamine. Reaction R00660.
6. UDP-N-acetyl-3-(1-carboxyvinyl)-D-glucosamine <=> UDP-N-acetylmuramate. UDP-N-acetylmuramate + NAD+ <=> UDP-N-acetyl-3-(1-carboxyvinyl)-D-glucosamine + NADH + H+ (R03191, EC 1.3.1.98). Catalysed by UDP-N-acetylmuramate dehydrogenase: Mmar10_2076. Alternatively: UDP-N-acetylmuramate + NADP+ <=> UDP-N-acetyl-3-(1-carboxyvinyl)-D-glucosamine + NADPH + H+ (R03192, EC 1.3.1.98). Catalysed by UDP-N-acetylmuramate dehydrogenase: Mmar10_2076.

Cysteine biosynthesis, serine => cysteine (module M00021, complete in this genome)
1. L-Serine <=> O-Acetyl-L-serine. L-Serine + Acetyl-CoA <=> O-Acetyl-L-serine + CoA (R00586, EC 2.3.1.30). Catalysed by serine O-acetyltransferase: Mmar10_1067.
2. O-Acetyl-L-serine + Hydrogen sulfide <=> L-Cysteine. O-Acetyl-L-serine + Hydrogen sulfide <=> L-Cysteine + Acetate (R00897, EC 2.5.1.47). Catalysed by cysteine synthase: Mmar10_0343, Mmar10_1493, Mmar10_3067.

Adenine ribonucleotide biosynthesis, IMP => ADP,ATP (module M00049, complete in this genome)
1. IMP <=> N6-(1,2-Dicarboxyethyl)-AMP. Reaction R01135.
2. N6-(1,2-Dicarboxyethyl)-AMP <=> AMP. Reaction R01083.
3. AMP <=> ADP. ATP + AMP <=> 2 ADP (R00127, EC 2.7.4.3). Catalysed by adenylate kinase: Mmar10_1774.
4. ADP <=> ATP. ATP + NDP <=> ADP + Nucleoside triphosphate (R00331, EC 2.7.4.6). Catalysed by nucleoside-diphosphate kinase: Mmar10_1234.

Entner-Doudoroff pathway, glucose-6P => glyceraldehyde-3P + pyruvate (module M00008, complete in this genome)
1. beta-D-Glucose 6-phosphate <=> D-Glucono-1,5-lactone 6-phosphate. beta-D-Glucose 6-phosphate + NADP+ <=> D-Glucono-1,5-lactone 6-phosphate + NADPH + H+ (R02736, EC 1.1.1.363, 1.1.1.49). Catalysed by glucose-6-phosphate 1-dehydrogenase: Mmar10_2642.
2. D-Glucono-1,5-lactone 6-phosphate <=> 6-Phospho-D-gluconate. D-Glucono-1,5-lactone 6-phosphate + H2O <=> 6-Phospho-D-gluconate (R02035, EC 3.1.1.31). Catalysed by 6-phosphogluconolactonase: Mmar10_2641.
3. 6-Phospho-D-gluconate <=> 2-Dehydro-3-deoxy-6-phospho-D-gluconate. Reaction R02036.
4. 2-Dehydro-3-deoxy-6-phospho-D-gluconate <=> D-Glyceraldehyde 3-phosphate + Pyruvate. Reaction R05605.

Leucine biosynthesis, 2-oxoisovalerate => 2-oxoisocaproate (module M00432, complete in this genome)
1. 3-Methyl-2-oxobutanoic acid + Acetyl-CoA <=> alpha-Isopropylmalate. Reaction R01213.
2. alpha-Isopropylmalate => (2R,3S)-3-Isopropylmalate. alpha-Isopropylmalate <=> 2-Isopropylmaleate + H2O (R03968, EC 4.2.1.33). Catalysed by 3-isopropylmalate/(R)-2-methylmalate dehydratase large subunit: Mmar10_0285; 3-isopropylmalate/(R)-2-methylmalate dehydratase small subunit: Mmar10_0284. Then: (2R,3S)-3-Isopropylmalate <=> 2-Isopropylmaleate + H2O (R04001, EC 4.2.1.33). Catalysed by 3-isopropylmalate/(R)-2-methylmalate dehydratase large subunit: Mmar10_0285; 3-isopropylmalate/(R)-2-methylmalate dehydratase small subunit: Mmar10_0284.
3. (2R,3S)-3-Isopropylmalate <=> 4-Methyl-2-oxopentanoate. Reaction R04426 then R01652.

CAM (Crassulacean acid metabolism), light (module M00169, complete in this genome)
1. (S)-Malate <=> Pyruvate + CO2. (S)-Malate + NADP+ <=> Pyruvate + CO2 + NADPH + H+ (R00216, EC 1.1.1.40). Catalysed by malate dehydrogenase (oxaloacetate-decarboxylating)(NADP+): Mmar10_3020.
2. Pyruvate <=> Phosphoenolpyruvate. ATP + Pyruvate + Orthophosphate <=> AMP + Phosphoenolpyruvate + Diphosphate (R00206, EC 2.7.9.1). Catalysed by pyruvate, orthophosphate dikinase: Mmar10_2177.

dTDP-L-Rha biosynthesis, Glc-1P => dTDP-L-Rha (module M00793, complete in this genome)
1. D-Glucose 1-phosphate <=> dTDP-glucose. Reaction R02328.
2. dTDP-glucose <=> dTDP-4-oxo-6-deoxy-D-glucose. dTDP-glucose <=> dTDP-4-oxo-6-deoxy-D-glucose + H2O (R06513, EC 4.2.1.46). Catalysed by dTDP-glucose 4,6-dehydratase: Mmar10_2456.
3. dTDP-4-oxo-6-deoxy-D-glucose <=> dTDP-4-dehydro-beta-L-rhamnose (R06514, EC 5.1.3.13). Catalysed by dTDP-4-dehydrorhamnose 3,5-epimerase: Mmar10_2457.
4. dTDP-4-dehydro-beta-L-rhamnose <=> dTDP-L-rhamnose. Reaction R02777.

Tetrahydrofolate biosynthesis, GTP => THF (module M00126, partly present)
1. GTP <=> Formamidopyrimidine nucleoside triphosphate. Reaction R00428 (Mmar10_2399), as in step 1 of module M00988.
2. Formamidopyrimidine nucleoside triphosphate <=> 2,5-Diaminopyrimidine nucleoside triphosphate. Reaction R05046 (Mmar10_2399), as in step 2 of module M00988.
3. 2,5-Diaminopyrimidine nucleoside triphosphate <=> 2,5-Diamino-6-(5'-triphosphoryl-3',4'-trihydroxy-2'-oxopentyl)-amino-4-oxopyrimidine. Reaction R05048 (Mmar10_2399), as in step 3 of module M00988.
4. 2,5-Diamino-6-(5'-triphosphoryl-3',4'-trihydroxy-2'-oxopentyl)-amino-4-oxopyrimidine <=> 7,8-Dihydroneopterin 3'-triphosphate. Reaction R04639 (Mmar10_2399), as in step 4 of module M00988.
5. 7,8-Dihydroneopterin 3'-triphosphate <=> Dihydroneopterin phosphate. Reaction R04638.
6. Dihydroneopterin phosphate <=> 7,8-Dihydroneopterin. Reaction R04621.
  Alternative to steps 5-6: 7,8-Dihydroneopterin 3'-triphosphate <=> 7,8-Dihydroneopterin. 7,8-Dihydroneopterin 3'-triphosphate + 3 H2O <=> 7,8-Dihydroneopterin + 3 Orthophosphate (R04620, EC 3.1.3.1). Catalysed by alkaline phosphatase D: Mmar10_2404.
7. 7,8-Dihydroneopterin <=> 6-(Hydroxymethyl)-7,8-dihydropterin. Reaction R03504.
8. 6-(Hydroxymethyl)-7,8-dihydropterin <=> 6-Hydroxymethyl-7,8-dihydropterin diphosphate. ATP + 6-(Hydroxymethyl)-7,8-dihydropterin <=> AMP + 6-Hydroxymethyl-7,8-dihydropterin diphosphate (R03503, EC 2.7.6.3). Catalysed by 2-amino-4-hydroxy-6-hydroxymethyldihydropteridine diphosphokinase: Mmar10_1577.
9. From the product of step 7: 6-(Hydroxymethyl)-7,8-dihydropterin <=> Dihydropteroate. 6-(Hydroxymethyl)-7,8-dihydropterin + 4-Aminobenzoate <=> Dihydropteroate + H2O (R03066, EC 2.5.1.15). Catalysed by dihydropteroate synthase: Mmar10_2410.
10. From the product of step 8: 6-Hydroxymethyl-7,8-dihydropterin diphosphate <=> Dihydropteroate. 6-Hydroxymethyl-7,8-dihydropterin diphosphate + 4-Aminobenzoate <=> Diphosphate + Dihydropteroate (R03067, EC 2.5.1.15). Catalysed by dihydropteroate synthase: Mmar10_2410.
11. Dihydropteroate <=> Dihydrofolate. ATP + Dihydropteroate + L-Glutamate <=> ADP + Orthophosphate + Dihydrofolate (R02237, EC 6.3.2.12, 6.3.2.17). Catalysed by dihydrofolate synthase / folylpolyglutamate synthase: Mmar10_0088, Mmar10_1137.
12. Dihydrofolate <=> Tetrahydrofolate. Tetrahydrofolate + NAD+ <=> Dihydrofolate + NADH + H+ (R00936, EC 1.5.1.3). Catalysed by dihydrofolate reductase: Mmar10_2025. Alternatively: Tetrahydrofolate + NADP+ <=> Dihydrofolate + NADPH + H+ (R00939, EC 1.5.1.3). Catalysed by dihydrofolate reductase: Mmar10_2025.

Glycolysis (Embden-Meyerhof pathway), glucose => pyruvate (module M00001, partly present)
1. alpha-D-Glucose <=> alpha-D-Glucose 6-phosphate. ATP + alpha-D-Glucose <=> ADP + alpha-D-Glucose 6-phosphate (R01786, EC 2.7.1.2). Catalysed by glucokinase: Mmar10_2672.
2. alpha-D-Glucose 6-phosphate <=> D-Fructose 6-phosphate (R13199, EC 5.3.1.9). Catalysed by glucose-6-phosphate isomerase: Mmar10_2431.
3. D-Fructose 6-phosphate <=> D-Fructose 1,6-bisphosphate. Reaction R00756 or R05805.
4. D-Fructose 1,6-bisphosphate <=> Glycerone phosphate + D-Glyceraldehyde 3-phosphate. Reaction R01068 (Mmar10_2595), as in step 7 of module M00003.
5. Glycerone phosphate <=> D-Glyceraldehyde 3-phosphate. Reaction R01015 (Mmar10_1405), as in step 6 of module M00003.
6. D-Glyceraldehyde 3-phosphate <=> 3-Phospho-D-glyceroyl phosphate. Reaction R01061 (Mmar10_2597), as in step 5 of module M00003.
7. 3-Phospho-D-glyceroyl phosphate <=> 3-Phospho-D-glycerate. Reaction R01512 (Mmar10_2596), as in step 4 of module M00003.
8. 3-Phospho-D-glycerate <=> 2-Phospho-D-glycerate. Reaction R01518 (Mmar10_2498), as in step 3 of module M00003.
9. 2-Phospho-D-glycerate <=> Phosphoenolpyruvate. Reaction R00658 (Mmar10_1413), as in step 2 of module M00003.
10. Phosphoenolpyruvate <=> Pyruvate. Reaction R00200.

Ubiquinone biosynthesis, prokaryotes, chorismate (+ polyprenyl-PP) => ubiquinol (module M00117, partly present)
1. Chorismate <=> 4-Hydroxybenzoate. Reaction R01302.
2. 4-Hydroxybenzoate + all-trans-Polyprenyl diphosphate <=> 4-Hydroxy-3-polyprenylbenzoate. all-trans-Polyprenyl diphosphate + 4-Hydroxybenzoate <=> 4-Hydroxy-3-polyprenylbenzoate + Diphosphate (R05000, EC 2.5.1.39). Catalysed by 4-hydroxybenzoate polyprenyltransferase: Mmar10_2242.
3. 4-Hydroxy-3-polyprenylbenzoate <=> 2-Polyprenylphenol. 2-Polyprenylphenol + CO2 <=> 4-Hydroxy-3-polyprenylbenzoate (R04985, EC 4.1.1.98). Catalysed by 4-hydroxy-3-polyprenylbenzoate decarboxylase: Mmar10_2251; flavin prenyltransferase: Mmar10_2570.
4. 2-Polyprenylphenol <=> 2-Polyprenyl-6-hydroxyphenol. Reaction R08768.
5. 2-Polyprenyl-6-hydroxyphenol <=> 2-Polyprenyl-6-methoxyphenol. 2-Polyprenyl-6-hydroxyphenol + S-Adenosyl-L-methionine <=> 2-Polyprenyl-6-methoxyphenol + S-Adenosyl-L-homocysteine (R08769, EC 2.1.1.222). Catalysed by 2-polyprenyl-6-hydroxyphenyl methylase / 3-demethylubiquinone-9 3-methyltransferase: Mmar10_2260.
6. 2-Polyprenyl-6-methoxyphenol <=> 2-Methoxy-6-all-trans-polyprenyl-1,4-benzoquinol. 2-Polyprenyl-6-methoxyphenol + Oxygen <=> 2-Methoxy-6-all-trans-polyprenyl-1,4-benzoquinol + H2O (R12658, EC 1.14.13.-). Catalysed by 2-octaprenyl-6-methoxyphenol hydroxylase: Mmar10_2943.
7. 2-Methoxy-6-all-trans-polyprenyl-1,4-benzoquinol <=> 5-Methoxy-2-methyl-3-(all-trans-polyprenyl)benzene-1,4-diol. S-Adenosyl-L-methionine + 2-Methoxy-6-all-trans-polyprenyl-1,4-benzoquinol <=> S-Adenosyl-L-homocysteine + 5-Methoxy-2-methyl-3-(all-trans-polyprenyl)benzene-1,4-diol (R09737, EC 2.1.1.201). Catalysed by demethylmenaquinone methyltransferase / 2-methoxy-6-polyprenyl-1,4-benzoquinol methylase: Mmar10_3074.
8. 5-Methoxy-2-methyl-3-(all-trans-polyprenyl)benzene-1,4-diol <=> 3-Demethylubiquinol. 5-Methoxy-2-methyl-3-(all-trans-polyprenyl)benzene-1,4-diol + Reduced acceptor + Oxygen <=> 3-Demethylubiquinol + Acceptor + H2O (R12067, EC 1.14.99.60). Catalysed by 3-demethoxyubiquinol 3-hydroxylase: Mmar10_2348.
9. 3-Demethylubiquinol <=> Ubiquinol. S-Adenosyl-L-methionine + 3-Demethylubiquinol <=> S-Adenosyl-L-homocysteine + Ubiquinol (R12657, EC 2.1.1.64). Catalysed by 2-polyprenyl-6-hydroxyphenyl methylase / 3-demethylubiquinone-9 3-methyltransferase: Mmar10_2260.

Pyrimidine ribonucleotide biosynthesis, UMP => UDP/UTP,CDP/CTP (module M00052, partly present)
1. UMP <=> UDP. Reaction R00158.
2. UDP <=> UTP. ATP + UDP <=> ADP + UTP (R00156, EC 2.7.4.6). Catalysed by nucleoside-diphosphate kinase: Mmar10_1234.
3. UTP <=> CTP. ATP + UTP + Ammonia <=> ADP + Orthophosphate + CTP (R00571, EC 6.3.4.2). Catalysed by CTP synthase: Mmar10_1408. Alternatively: ATP + UTP + L-Glutamine + H2O <=> ADP + Orthophosphate + CTP + L-Glutamate (R00573, EC 6.3.4.2). Catalysed by CTP synthase: Mmar10_1408.
4. CTP <=> CDP. ATP + CDP <=> ADP + CTP (R00570, EC 2.7.4.6). Catalysed by nucleoside-diphosphate kinase: Mmar10_1234.

Deoxyribonucleotide biosynthesis, ADP/GDP/CDP/UDP => dATP/dGTP/dCTP/dUTP (module M00053, partly present)
1. ADP <=> dADP. Reaction R02017.
2. dADP <=> dATP. ATP + dADP <=> ADP + dATP (R01137, EC 2.7.4.6). Catalysed by nucleoside-diphosphate kinase: Mmar10_1234.
3. New starting compound: GDP <=> dGDP. Reaction R02019.
4. dGDP <=> dGTP. ATP + dGDP <=> ADP + dGTP (R01857, EC 2.7.4.6). Catalysed by nucleoside-diphosphate kinase: Mmar10_1234.
5. New starting compound: CDP <=> dCDP. Reaction R02024.
6. dCDP <=> dCTP. ATP + dCDP <=> ADP + dCTP (R02326, EC 2.7.4.6). Catalysed by nucleoside-diphosphate kinase: Mmar10_1234.
7. New starting compound: UDP <=> dUDP. Reaction R02018.
8. dUDP <=> dUTP. Reaction R02331 (Mmar10_1234), as in step 2 of module M00938.
